Escherichia coli (bioasp/precursor): superpathway of purine nucleotides de novo biosynthesis II
Organism: Escherichia coli
15 reactions.
The model file names no subsystems; reactions are grouped by the subsystem or pathway that their identifiers have in BiGG, VMH, KEGG or MetaCyc, so a group may be only a fragment of its pathway.

reaction | equation | compartment | EC | gene rule | PMID
GUANYL-KIN-RXN: guanylate kinase | GMP => GDP | NA | - | - | -
DGDPKIN-RXN: ATP:nucleoside-diphosphate phosphatransferase | dGDP => dGTP | NA | - | - | -
GLYRIBONUCSYN-RXN: phosphoribosylamine&mdash;glycine ligase | 5-phospho-β-D-ribosyl-amine + glycine => 5-phospho-ribosyl-glycineamide | NA | - | - | -
GARTRANSFORMYL2-RXN: glycinamide ribonucleotide transformylase | 5-phospho-ribosyl-glycineamide + formate => 5'-phosphoribosyl-N-formylglycineamide | NA | - | - | -
FGAMSYN-RXN: phosphoribosylformylglycinamidine synthase | 5'-phosphoribosyl-N-formylglycineamide => 5-phosphoribosyl-N-formylglycineamidine | NA | - | - | -
AIRS-RXN: phosphoribosylformylglycinamidine cyclo-ligase | 5-phosphoribosyl-N-formylglycineamidine => 5-aminoimidazole ribonucleotide | NA | - | - | -
RXN0-742: _5-(carboxyamino)imidazole ribonucleotide synthase | bicarbonate + 5-aminoimidazole ribonucleotide => N5-carboxyaminoimidazole ribonucleotide | NA | - | - | -
RXN0-743: 5-carboxyamino-1-(5-phospho-D-ribosyl)imidazole carboxymutase | N5-carboxyaminoimidazole ribonucleotide => 5-amino-1-(5-phospho-D-ribosyl)imidazole-4-carboxylate | NA | - | - | -
SAICARSYN-RXN: phosphoribosylaminoimidazolesuccinocarboxamide synthase | 5-amino-1-(5-phospho-D-ribosyl)imidazole-4-carboxylate + L-aspartate => 5'-phosphoribosyl-4-(N-succinocarboxamide)-5-aminoimidazole | NA | - | - | -
AICARSYN-RXN: adenylosuccinate lyase | 5'-phosphoribosyl-4-(N-succinocarboxamide)-5-aminoimidazole => aminoimidazole carboxamide ribonucleotide + fumarate | NA | - | - | -
AICARTRANSFORM-RXN: phosphoribosylaminoimidazolecarboxamide formyltransferase | aminoimidazole carboxamide ribonucleotide => phosphoribosyl-formamido-carboxamide | NA | - | - | -
IMPCYCLOHYDROLASE-RXN: IMP cyclohydrolase | phosphoribosyl-formamido-carboxamide => inosine-5'-phosphate | NA | - | - | -
IMP-DEHYDROG-RXN: IMP dehydrogenase | inosine-5'-phosphate => xanthosine-5-phosphate | NA | - | - | -
ADENYLOSUCCINATE-SYNTHASE-RXN: adenylosuccinate synthase | inosine-5'-phosphate + L-aspartate => adenylo-succinate | NA | - | - | -
AMPSYN-RXN: adenylosuccinate lyase | adenylo-succinate => AMP + fumarate | NA | - | - | -